Amino Acid Metabolism in Clostridium sartagoforme AAU1
Subsystem of EMBL GEMs Clostridium sartagoforme AAU1, a genome-scale metabolic model of Clostridium sartagoforme AAU1. It holds 3 reactions and 2 genes.
The model file names no subsystems; reactions are grouped by the subsystem or pathway that their identifiers have in BiGG, VMH, KEGG or MetaCyc, so a group may be only a fragment of its pathway.

1. Pyridoxal-5-phosphate synthase
   Glyceraldehyde 3-phosphate + L-Glutamine + Alpha-D-Ribose 5-phosphate -> L-Glutamate + H+ + 3 H2O + Phosphate + Pyridoxal 5'-phosphate  (cytosol)

2. Ornithine transacetylase, EC 2.3.1.35
   N2-Acetyl-L-ornithine + L-Glutamate <-> N-Acetyl-L-glutamate + Ornithine  (cytosol)
   Genes: WP_016205952.1 or WP_016206204.1

3. Phosphoserine:homoserine phosphotransferase
   L-Homoserine + O-Phospho-L-serine -> O-Phospho-L-homoserine + L-Serine  (cytosol)